Path2Models BMID000000141146: One carbon pool by folate
Organism: Mycoplasma fermentans (strain JER)
15 reactions and 5 genes.
The model assigns no subsystems; reactions are grouped by the KEGG pathway of their KEGG reaction, so a group may be only a fragment of its pathway. Arrows are two-way because the pipeline did not curate directions.

reaction | equation | compartment | EC | gene rule | PMID
5,10-Methylenetetrahydrofolate:glycine hydroxymethyltransferase | (6R)-5,10-methylenetetrahydrofolate + H2O + glycine ⇌ L-serine + (6S)-5,6,7,8-tetrahydrofolate | intracellular | 2.1.2.1 | MFE_01080 or MetaCyc_GI6C_107_MONOMER | -
10-Formyltetrahydrofolate:L-methionyl-tRNA N-formyltransferase | (6S)-5,6,7,8-tetrahydrofolate + N-formylmethionyl-tRNA(fMet) ⇌ 10-formyltetrahydrofolate(2-) + Met-tRNA(Met) | intracellular | 2.1.2.9 | MFE_05020 | -
5,10-Methenyltetrahydrofolate 5-hydrolase (decyclizing) | H2O + (6R)-5,10-methenyltetrahydrofolate ⇌ H(+) + 10-formyltetrahydrofolate(2-) | intracellular | 3.5.4.9, 6.3.4.3 | MFE_01740 or MetaCyc_GI6C_173_MONOMER | -
10-Formyltetrahydrofolate amidohydrolase | H2O + 10-formyltetrahydrofolate(2-) ⇌ H(+) + formate + (6S)-5,6,7,8-tetrahydrofolate | intracellular | 3.5.1.10 | - | -
Formate:tetrahydrofolate ligase (ADP-forming) | ATP + formate + (6S)-5,6,7,8-tetrahydrofolate ⇌ 10-formyltetrahydrofolate(2-) + ADP + phosphate | intracellular | 3.5.4.9, 6.3.4.3 | - | -
5,10-Methylenetetrahydrofolate:D-alanine 2-hydroxymethyltransferase | D-alanine zwitterion + (6R)-5,10-methylenetetrahydrofolate + H2O ⇌ 2-methylserine zwitterion + (6S)-5,6,7,8-tetrahydrofolate | intracellular | 2.1.2.7 | MFE_01080 | -
S-aminomethyldihydrolipoylprotein:(6S)-tetrahydrofolate aminomethyltransferase (ammonia-forming) | NH4(+) + dihydrolipoylprotein + (6R)-5,10-methylenetetrahydrofolate ⇌ (6S)-5,6,7,8-tetrahydrofolate + S(8)-aminomethyldihydrolipoylprotein | intracellular | 2.1.2.10 | MFE_01080 | -
Trimethylsulfonium:tetrahydrofolate N-methyltransferase | H(+) + 5-methyltetrahydrofolate(2-) + dimethyl sulfide ⇌ trimethylsulfonium + (6S)-5,6,7,8-tetrahydrofolate | intracellular | 2.1.1.19 | - | -
5-Methyltetrahydrofolate:L-homocysteine S-methyltransferase | L-methionine zwitterion + (6S)-5,6,7,8-tetrahydrofolate ⇌ homocysteine zwitterion + 5-methyltetrahydrofolate(2-) | intracellular | 2.1.1.13, 2.1.1.14 | - | -
5-methyltetrahydrofolate:NAD+ oxidoreductase | H(+) + NADH(2-) + (6R)-5,10-methylenetetrahydrofolate ⇌ 5-methyltetrahydrofolate(2-) + NAD(+) | intracellular | 1.5.1.20 | - | -
5-methyltetrahydrofolate:ferredoxin oxidoreductase | 2 H(+) + 2 reduced ferredoxin + (6R)-5,10-methylenetetrahydrofolate ⇌ 2 oxidized ferredoxin + 5-methyltetrahydrofolate(2-) | intracellular | 1.5.7.1 | - | -
5,10-methylenetetrahydrofolate:NAD+ oxidoreductase | (6R)-5,10-methylenetetrahydrofolate + NAD(+) ⇌ NADH(2-) + (6R)-5,10-methenyltetrahydrofolate | intracellular | 1.5.1.15, 1.5.1.5 | MFE_01740 or MetaCyc_GI6C_173_MONOMER | -
5,10-methylenetetrahydrofolate:NADP+ oxidoreductase | (6R)-5,10-methylenetetrahydrofolate + NADP(+) ⇌ (6R)-5,10-methenyltetrahydrofolate + NADPH | intracellular | 1.5.1.5 | MFE_01740 or MetaCyc_GI6C_173_MONOMER | -
5,6,7,8-tetrahydrofolate:NADP+ oxidoreductase | H(+) + dihydrofolate(2-) + NADPH ⇌ NADP(+) + (6S)-5,6,7,8-tetrahydrofolate | intracellular | 1.5.1.3 | - | -
5,10-Methylenetetrahydrofolate:dUMP C-methyltransferase | (6R)-5,10-methylenetetrahydrofolate + dUMP ⇌ dTMP + dihydrofolate(2-) | intracellular | 2.1.1.45 | - | -

Genes: MFE_01080, MetaCyc_GI6C_107_MONOMER, MFE_01740, MetaCyc_GI6C_173_MONOMER, MFE_05020